Path2Models BMID000000140745: Nitrogen metabolism
Organism: Vibrio cholerae serotype O1 (strain MJ-1236)
12 reactions and 14 genes.
The model assigns no subsystems; reactions are grouped by the KEGG pathway of their KEGG reaction, so a group may be only a fragment of its pathway. Arrows are two-way because the pipeline did not curate directions.

reaction | equation | compartment | EC | gene rule | PMID
L-Glutamate:ammonia ligase (ADP-forming) | H(+) + L-glutamine zwitterion + ADP + phosphate ⇌ NH4(+) + ATP + L-glutamate | intracellular | 6.3.1.2 | VCD_001622 or VCD_001153 | -
L-Glutamate:NADP+ oxidoreductase (transaminating) | H(+) + 2-oxoglutarate + L-glutamine zwitterion + NADPH ⇌ NADP(+) + 2 L-glutamate | intracellular | 1.4.1.13 | VCD_001974 or VCD_001975 or VCD_001976 or VCD_001977 or VCD_000814 or VCD_002882 or VCD_003347 | -
L-glutamate:NAD+ oxidoreductase (transaminating) | H(+) + NADH(2-) + 2-oxoglutarate + L-glutamine zwitterion ⇌ NAD(+) + 2 L-glutamate | intracellular | 1.4.1.14 | VCD_001974 or VCD_001975 or VCD_001976 or VCD_001977 or VCD_000814 or VCD_002882 or VCD_003347 | -
L-glutamate:NAD+ oxidoreductase (deaminating) | H2O + NAD(+) + L-glutamate ⇌ H(+) + NADH(2-) + NH4(+) + 2-oxoglutarate | intracellular | 1.4.1.2, 1.4.1.3, 1.4.1.4 | VCD_002882 or VCD_000814 or VCD_001974 or VCD_001975 or VCD_001976 or VCD_001977 | -
L-Glutamate:NADP+ oxidoreductase (deaminating) | H2O + NADP(+) + L-glutamate ⇌ H(+) + NH4(+) + 2-oxoglutarate + NADPH | intracellular | 1.4.1.13, 1.4.1.2, 1.4.1.3, 1.4.1.4 | VCD_000814 or VCD_001974 or VCD_001975 or VCD_001976 or VCD_001977 or VCD_002882 | -
Reduced flavodoxin:dinitrogen oxidoreductase (ATP-hydrolysing) | H2O + ATP + 6 a reduced flavodoxin + dinitrogen ⇌ 2 NH4(+) + 6 an oxidized flavodoxin + ADP + phosphate | intracellular | 1.19.6.1 | VCD_002268 | -
reduced ferredoxin:dinitrogen oxidoreductase (ATP-hydrolysing) | 8 H(+) + 8 reduced ferredoxin + 16 H2O + 16 ATP + dinitrogen ⇌ 2 NH4(+) + 8 oxidized ferredoxin + 16 ADP + 16 phosphate + H2 | intracellular | 1.18.6.1 | VCD_002268 | -
nitrite:ferredoxin oxidoreductase | nitrite + 2 oxidized ferredoxin + H2O ⇌ 2 reduced ferredoxin + nitrate | intracellular | 1.7.7.2 | VCD_000647 or VCD_000648 | -
nitrite:acceptor oxidoreductase | nitrite + H2O + an oxidized electron acceptor ⇌ nitrate + AH2 | intracellular | 1.7.99.4 | VCD_000647 or VCD_000648 | -
nitrite:NAD+ oxidoreductase | H(+) + NADH(2-) + nitrate ⇌ nitrite + H2O + NAD(+) | intracellular | 1.17.3.2, 1.7.1.1, 1.7.1.2 | VCD_000647 or VCD_000648 | -
nitrite:NADP+ oxidoreductase | H(+) + nitrate + NADPH ⇌ nitrite + H2O + NADP(+) | intracellular | 1.7.1.1, 1.7.1.2, 1.7.1.3 | VCD_000647 or VCD_000648 | -
carbonate hydro-lyase (carbon-dioxide-forming) | H(+) + bicarbonate ⇌ CO(2) + H2O | intracellular | 1.6.5.4, 4.2.1.1 | VCD_001000 or VCD_001023 | -